One subsystem of A3R06 (sirno/niche_expansion_data), a genome-scale metabolic model of an organism or community that the file does not name: 4 reactions and 4 genes.
The model file names no subsystems; reactions are grouped by the subsystem or pathway that their identifiers have in BiGG, VMH, KEGG or MetaCyc, so a group may be only a fragment of its pathway.

- L-2-Amino-3-oxobutanoate + CoA => Acetyl-CoA + Glycine in the cytosol. Glycine C acetyltransferase  irreversible (EC 2.3.1.37), encoded by SEED_fig_6666666_289160_peg_4190.
- L-Homoserine + NAD+ <=> L-Aspartate 4-semialdehyde + H+ + NADH in the cytosol. HSDx (EC 1.1.1.3), encoded by SEED_fig_6666666_289160_peg_2930.
- L-Allo-threonine => Acetaldehyde + Glycine in the cytosol. L-allo-Threonine Aldolase (EC 4.1.2.5), encoded by SEED_fig_6666666_289160_peg_1394 or SEED_fig_6666666_289160_peg_2492.
- L-Threonine => Acetaldehyde + Glycine in the cytosol. Threonine aldolase (EC 4.1.2.5), encoded by SEED_fig_6666666_289160_peg_1394 or SEED_fig_6666666_289160_peg_2492.

Subsystem: Glycine, serine, alanine, and threonine metabolism